A KEGG organism pathway
Organism: Lacticaseibacillus rhamnosus LOCK908 (Prokaryotes > Bacteria > Bacilli > Lacticaseibacillus)
Genes are placed on KEGG's reference pathway by orthology. The organism may not use every step.

## Genes
  LOCK908_0257: Aspartate racemase [K01779; EC 5.1.1.13]

This pathway is Nonribosomal peptide structures - Lacticaseibacillus rhamnosus LOCK908.
KEGG pathway lrc01054
Class: Metabolism > Metabolism of terpenoids and polyketides
